Thiamine metabolism in Streptococcus mutans TCI 85
Subsystem of AGORA2 Streptococcus mutans TCI 85, a genome-scale metabolic model of Streptococcus mutans TCI 85, version 2.01. It holds 5 reactions and 10 genes.

reaction | equation | compartment | EC | gene rule | PMID
THMTP: Thiamine-Triphosphatase | H2O + thiamine(1+) triphosphate(4-) => H+ + phosphate + Thiamine diphosphate | cytosol | 3.6.1.28 | hisE | -
THZPSN: thiazole phosphate synthesis | ATP + L-cysteine + 1-deoxy-D-xylulose 5-phosphate + L-tyrosine => 4-Hydroxy-benzyl alcohol + 4-Methyl-5-(2-phosphoethyl)-thiazole + L-alanine + AMP + CO2 + H2O + H+ + Diphosphate | cytosol | - | unknown genes and (WP_002262745.1 or I6L88_RS04155 or K5G_RS0104755 or WP_002269033.1) and unknown genes | -
TMDPK: Thiamin Pyrophosphokinase (Ec 2.7.6.2) | ATP + Thiamin => AMP + H+ + Thiamine diphosphate | cytosol | 2.7.6.2 | K5G_RS0101560 | -
TMN: thiaminase | H2O + Thiamin => 4-Amino-5-hydroxymethyl-2-methylpyrimidine + 4-Methyl-5-(2-hydroxyethyl)-thiazole + H+ | cytosol | 3.5.99.2 | WP_019313897.1 or K5G_RS0102865 | -
TMPK: thiamine-phosphate kinase | ATP + Thiamin monophosphate => ADP + Thiamine diphosphate | cytosol | 2.7.4.16 | K5G_RS0104200 or WP_002263657.1 | -